One subsystem of pair8_60-340GAP (csiro/PLUM), a genome-scale metabolic model of Pseudomonas aeruginosa PAO1: 4 reactions.
The model file names no subsystems; reactions are grouped by the subsystem or pathway that their identifiers have in BiGG, VMH, KEGG or MetaCyc, so a group may be only a fragment of its pathway.

Boundary reactions, cytosol, closed by default: K+; Menaquinone 8; Thiamine diphosphate.

Boundary reactions, cytosol, leaves the system: Trehalose.

Subsystem: Intracellular demand